52022.0 (lanl/friendlyNets): Propanoate metabolism
Organism: Allomeiothermus silvanus
4 reactions and 6 genes.
The model file names no subsystems; reactions are grouped by the subsystem or pathway that their identifiers have in BiGG, VMH, KEGG or MetaCyc, so a group may be only a fragment of its pathway.

1. glycerone-phosphate phosphate-lyase (methylglyoxal-forming), EC 4.2.3.3
   Glycerone-phosphate → Phosphate + 2-Oxopropanal  (cytosol)
   Genes: MBI5812140.1

2. Propionyladenylate:CoA propionyltransferase, EC 6.2.1.1, 6.2.1.17
   Propionyladenylate + CoA → AMP + H+ + Propionyl-CoA  (cytosol)
   Genes: MBI5812664.1 or MBI5812665.1 or MBI5812663.1

3. Propane-1,3-diol:NAD+ 1-oxidoreductase, EC 1.1.1.1, 1.1.1.202
   Propanal + NADH + H+ ⇌ Optal + NAD  (cytosol)
   Genes: MBI5812910.1 or MBI5812743.1

4. 2-oxobutanoate:ferredoxin 2-oxidoreductase (CoA-propanoylating), EC 1.2.7.1, 1.2.7.2
   2 Oxidizedferredoxin + CoA + 2-Oxobutyrate → 2 Reducedferredoxin + CO2 + H+ + Propionyl-CoA  (cytosol)